One subsystem of SRR22360815_bin.4 (ParkinsonLab/Chicken_microbiome), a genome-scale metabolic model of an organism or community that the file does not name: 9 reactions and 2 genes.

- Glucose-1-phosphate <-> D-glucose-6-phosphate in the cytosol. alpha-D-Glucose 1-phosphate 1,6-phosphomutase (EC 5.4.2.2, 2.7.5.1), encoded by k141_33774_2379_3938. KEGG R08639; MetaNetX MNXR102548.
- Ribose 1-phosphate <-> ribose-5-phosphate in the cytosol. D-Ribose 1,5-phosphomutase (EC 5.4.2.2, 2.7.5.1), encoded by k141_33774_2379_3938. MetaNetX MNXR106810.
- alpha-D-Hexose 1-phosphate <-> alpha-D-Hexose 6-phosphate in the cytosol. alpha-D-Hexose 1-phosphate 1,6-phosphomutase (EC 5.4.2.2, 2.7.5.1), encoded by k141_33774_2379_3938. KEGG R03319; MetaNetX MNXR108091.
- Maltose + Amylotriose <-> D-Glucose + Maltotetraose in the cytosol. Amylomaltase (maltotriose) (EC 3.2.1.33, 2.4.1.25, 2.4.1.3), encoded by k141_116397_861_2858. MetaNetX MNXR95800.
- Maltose + Maltotetraose <-> D-Glucose + Maltopentaose in the cytosol. Amylomaltase (maltotetraose) (EC 3.2.1.33, 2.4.1.25, 2.4.1.3), encoded by k141_116397_861_2858. MetaNetX MNXR95801.
- Maltose + Maltopentaose <-> D-Glucose + Maltohexaose in the cytosol. Amylomaltase (maltopentaose) (EC 3.2.1.33, 2.4.1.25, 2.4.1.3), encoded by k141_116397_861_2858. MetaNetX MNXR95802.
- Maltose + Maltohexaose <-> D-Glucose + Maltoheptaose in the cytosol. Amylomaltase (maltohexaose) (EC 3.2.1.33, 2.4.1.25, 2.4.1.3), encoded by k141_116397_861_2858. MetaNetX MNXR95803.
- Glucose-1-phosphate <-> beta-D-Glucose 6-phosphate in the cytosol. alpha-D-glucose 1,6-phosphomutase (EC 5.4.2.2, 2.7.5.1), encoded by k141_33774_2379_3938.
- Ribose 1-phosphate <-> alpha-D-Ribose 5-phosphate in the cytosol. D-Ribose 1,5-phosphomutase (EC 5.4.2.2, 2.7.5.1), encoded by k141_33774_2379_3938.

Subsystem: glycogen degradation I